One subsystem of SRR9205756.asm1 (Gibbons-Lab/2021_microbiome_course_data), a genome-scale metabolic model of an organism or community that the file does not name: 6 reactions and 6 genes.
The model file names no subsystems; reactions are grouped by the subsystem or pathway that their identifiers have in BiGG, VMH, KEGG or MetaCyc, so a group may be only a fragment of its pathway.

- H2O + Se-Adenosylselenohomocysteine → Adenosine + Selenohomocysteine in the cytosol. Se-Adenosylselenohomocysteine hydrolase (EC 3.3.1.1), encoded by k141_3_350.
- H2O + Se-Adenosylselenohomocysteine ⇌ Adenosine + Selenohomocysteine in the cytosol. Se-Adenosylselenohomocysteine hydrolase (EC 3.3.1.1), encoded by k141_3_350.
- ATP + H+ + Selenate → Adenylylselenate + Diphosphate in the cytosol. Selenate adenylyltransferase (EC 2.7.7.4), encoded by k141_4_73 or (k141_4_74 and k141_4_75).
- Adenylylselenate + ATP → 3'-Phosphoadenylylselenate + ADP + H+ in the cytosol. Adenylyl-selenate kinase (EC 2.7.1.25), encoded by k141_4_73 or (k141_4_74 and k141_4_75).
- O-Acetyl-L-serine + Selenide → Acetate + Selenocysteine in the cytosol. O3-Acetyl-L-serine acetate-lyase (adding hydrogen sulfide), cytosol (EC 2.5.1.47), encoded by k141_3_65.
- NADPH + Selenocysteine → L-Alanine + NADP+ + Selenide in the cytosol. Selenocysteine lyase (nadph), encoded by k141_90_71.

Genes: k141_3_65, k141_4_73, k141_4_74, k141_4_75, k141_3_350, k141_90_71

Subsystem: Selenoamino acid metabolism